One subsystem of EMBL GEMs Paracoccus yeei FDAARGOS 252, a genome-scale metabolic model of Paracoccus yeei FDAARGOS 252: 6 reactions and 7 genes.
The model file names no subsystems; reactions are grouped by the subsystem or pathway that their identifiers have in BiGG, VMH, KEGG or MetaCyc, so a group may be only a fragment of its pathway.

1. Malate synthase, EC 2.3.3.9
   Acetyl-CoA + Glyoxylate + H2O → CoA + H+ + L-Malate  (cytosol)
   Genes: WP_080622461.1

2. Malic enzyme (NADP), EC 1.1.1.40
   L-Malate + NADP+ → CO2 + NADPH + Pyruvate  (cytosol)
   Genes: E2975_RS15120

3. Inorganic diphosphatase, EC 3.6.1.1
   H2O + Diphosphate → H+ + 2 Phosphate  (cytosol)
   Genes: surE or WP_080620390.1 or WP_080622570.1

4. Inorganic triphosphatase, EC 3.6.1.25
   H2O + Inorganic triphosphate → H+ + Phosphate + Diphosphate  (cytosol)
   Genes: surE or WP_080622570.1

5. Phosphoenolpyruvate carboxylase, EC 4.1.1.31
   CO2 + H2O + Phosphoenolpyruvate → H+ + Oxaloacetate + Phosphate  (cytosol)
   Genes: WP_080623139.1

6. Phosphoenolpyruvate carboxykinase, EC 4.1.1.49
   ATP + Oxaloacetate → ADP + CO2 + Phosphoenolpyruvate  (cytosol)
   Genes: E2975_RS21310

Subsystem: Anaplerotic Reactions